AGORA2 Pseudomonas putida W619: Beta-alanine metabolism
Organism: Pseudomonas putida W619
5 reactions and 12 genes.
Reactions are grouped by the subsystem they have in other AGORA2 strains.

- 4-Aminobutanal + Water + Nicotinamide adenine dinucleotide -> 4-Aminobutanoate + 2 proton + Nicotinamide adenine dinucleotide - reduced in the cytoplasm. Aminobutyraldehyde Dehydrogenase (EC 1.2.1.-, 1.2.1.19, 1.2.1.3), encoded by PPUTW619_RS00960 or PPUTW619_RS01735 or PPUTW619_RS14890 or PPUTW619_RS22615 or PPUTW619_RS14515 or PPUTW619_RS11590 or PPUTW619_RS11435 or PPUTW619_RS02995 or PPUTW619_RS20910. Rhea 19108; KEGG R02549; MetaNetX MNXR95191.
- 4-Aminobutanal + Water + Nicotinamide adenine dinucleotide phosphate <-> 4-Aminobutanoate + 2 proton + Nicotinamide adenine dinucleotide phosphate - reduced in the cytoplasm. 4-Aminobutyraldehyde:nad[c]+ oxidoreductase (EC 1.2.1.3), encoded by PPUTW619_RS02995 or PPUTW619_RS14515 or PPUTW619_RS11590 or PPUTW619_RS11435 or PPUTW619_RS22615 or PPUTW619_RS01735 or PPUTW619_RS00960 or PPUTW619_RS14890. MetaNetX MNXR14923.
- L-aspartate + proton -> beta-alanine + Carbon dioxide in the cytoplasm. Aspartate 1-Decarboxylase (EC 4.1.1.11, 4.1.1.15), no gene assigned. Rhea 19500; KEGG R00489; MetaNetX MNXR96077.
- beta-alanine + Pyruvate <-> L-alanine + 3-oxopropanoate in the cytoplasm. B-alanine-pyruvate aminotransferase (EC 2.6.1.18), encoded by PPUTW619_RS14510 or PPUTW619_RS01415 or PPUTW619_RS23130. MetaNetX MNXR738.
- beta-Aminopropion aldehyde + Water + Nicotinamide adenine dinucleotide -> beta-alanine + 2 proton + Nicotinamide adenine dinucleotide - reduced in the cytoplasm. Beta-Aminopropion Aldehyde:NAD+ Oxidoreductase, encoded by PPUTW619_RS22615 or PPUTW619_RS14890 or PPUTW619_RS01735 or PPUTW619_RS00960 or PPUTW619_RS02995 or PPUTW619_RS11435 or PPUTW619_RS14515 or PPUTW619_RS11590. MetaNetX MNXR95891.